Cardiolipin Biosynthesis CL(12:0/12:0/20:1(13Z)/26:1(9Z)) (SMP0005288, PW006086)

Organism: Saccharomyces cerevisiae
Category: Metabolic

Summary:
The biosynthesis of cardiolipin (CL) begins in the endoplasmic reticulum. Glycerone phosphate interacts with an NADPH resulting in the release of NADP and glycerol 3-phosphate. Glycerol 3-phosphate reacts with glycerol-3-phosphate O-acyltransferase resulting in the release of 1-acyl-sn-glycerol 3-phosphate (lysophosphatidic acid or LysoPA). The resulting compound reacts with an acyl-CoA via lysophosphatidate acyltransferase, resulting in the release of a phosphatidic acid (PA or 1,2-diacyl-sn-glycerol 3-phosphate). Phosphatidic acid is transported to the mitochondrial outer membrane. Once in, it gets transported into the mitochondrial inner membrane. The phosphatidic acid reacts with cytidine triphosphate through a phosphatidate cytidyltransferase resulting in the release of a CDP-diacylglycerol (CDP-DG). The resulting compound reacts with a glycerol 3-phosphate through a CDP-diacylglycerol-glycerol-3-phosphate 3-phosphatidyltransferase resulting in the release of cytidine monophosphate and phosphatidylglycerophosphate (PGP). PGP reacts with phosphatidylglycerophosphatase GEP4 resulting in the release of phosphatidylglycerol (PG). PG reacts with a CDP-DG through a cardiolipin synthase resulting in the release of CL and cytidine monophosphate. Cardiolipin remodelling begins with the removal of an acyl chain to form 1-monolysocardiolipin (1-MLCL) via the lipase Cld1p. This is followed by the enzyme Taz1p transferring an acyl chain from a phospholipid (e.g. phosphatidylcholine) to reform cardiolipin.

Proteins:
Glycerol-3-phosphate O-acyltransferase 2 (GPT2, P36148); Glycerol-3-phosphate O-acyltransferase 1 (SCT1, P32784); acyl-CoA:lyso-phospholipid acyltransferase (ALE1, Q08548); Probable 1-acyl-sn-glycerol-3-phosphate acyltransferase (SLC1, P33333); Lipase 4 (TGL4, P36165); Lysophosphatidic acid:oleoyl-CoA acyltransferase 1 (LOA1, Q06508); Lipase 5 (TGL5, Q12043); CDP-diacylglycerol--glycerol-3-phosphate 3-phosphatidyltransferase (PGS1, P25578); Phosphatidate cytidylyltransferase, mitochondrial (TAM41, P53230); Phosphatidylglycerophosphatase GEP4, mitochondrial (GEP4, P38812); Protein UPS1, mitochondrial (UPS1, Q05776); Mitochondrial distribution and morphology protein 34 (MDM34, P53083); Phosphatidate cytidylyltransferase (CDS1, P38221); Mitochondrial distribution and morphology protein 35 (MDM35, O60200); Maintenance of mitochondrial morphology protein 1 (MMM1, P41800); Mitochondrial distribution and morphology protein 10 (MDM10, P18409); Mitochondrial distribution and morphology protein 12 (MDM12, Q92328); Cardiolipin synthase (CMP-forming) (CRD1, Q07560); lipase Cldp1 (CENPK1137D_3078, N1P9W4); transacylase Taz1p (CENPK1137D_1833, N1NWI7)

Metabolites:
(2E)-Hexadecenoyl-CoA; 1-MLCL(0:0/12:0/12:0/20:1(13Z)); 1-palmitoylglycerol 3-phosphate; 2-MLCL(16:0/16:0/16:0/0:0); CDP-DG(12:0/12:0); CDP-DG(20:1(13Z)/26:1(9Z)); CL(12:0/12:0/20:1(13Z)/26:1(9Z)); Coenzyme A; Cytidine monophosphate; Cytidine triphosphate; Glycerol 3-phosphate; Glycerone phosphate; Hydrogen Ion; NADP; NADPH; PA(12:0/12:0); PG(12:0/12:0); PGP(12:0/12:0); Palmityl-CoA; Phosphate; Pyrophosphate; Water

Reactions and transport:
1. Hydrogen Ion + Glycerone phosphate + NADPH => NADP + Glycerol 3-phosphate
2. (2E)-Hexadecenoyl-CoA + Glycerol 3-phosphate => Coenzyme A + 1-palmitoylglycerol 3-phosphate; catalysed by Glycerol-3-phosphate O-acyltransferase (GPT2, SCT1)
3. Palmityl-CoA + 1-palmitoylglycerol 3-phosphate => Coenzyme A + PA(12:0/12:0); catalysed by oleoyl-CoA: lysophosphatidate acyltransferase (LOA1, ALE1, TGL4, SLC1, TGL5)
4. Transport: PA(12:0/12:0) [Endoplasmic Reticulum] => PA(12:0/12:0) [Mitochondrial Outer Membrane]; transporter: ERMES COMPLEX (MMM1, MDM12, MDM10, MDM34)
5. Transport: PA(12:0/12:0) [Mitochondrial Outer Membrane] => PA(12:0/12:0) [Inner Membrane]; transporter: Ups1/Mdm35p heterodimer (UPS1, MDM35)
6. Cytidine triphosphate + Hydrogen Ion + PA(12:0/12:0) => CDP-DG(12:0/12:0) + Pyrophosphate; catalysed by Phosphatidate cytidylyltransferase (CDS1, TAM41); EC 2.7.7.41
7. CDP-DG(12:0/12:0) + Glycerol 3-phosphate => Cytidine monophosphate + PGP(12:0/12:0) + Hydrogen Ion; catalysed by CDP-diacylglycerol--glycerol-3-phosphate 3-phosphatidyltransferase (PGS1); EC 2.7.8.5
8. Water + PGP(12:0/12:0) => PG(12:0/12:0) + Phosphate; catalysed by Phosphatidylglycerophosphatase GEP4, mitochondrial (GEP4); EC 3.1.3.27
9. PG(12:0/12:0) + CDP-DG(20:1(13Z)/26:1(9Z)) => Cytidine monophosphate + Hydrogen Ion + CL(12:0/12:0/20:1(13Z)/26:1(9Z)); catalysed by Cardiolipin synthase (CMP-forming) (CRD1); EC 2.7.8.41
10. CL(12:0/12:0/20:1(13Z)/26:1(9Z)) => CL(12:0/12:0/20:1(13Z)/26:1(9Z)) (the change is not specified)
11. CL(12:0/12:0/20:1(13Z)/26:1(9Z)) => 1-MLCL(0:0/12:0/12:0/20:1(13Z)); catalysed by lipase Cldp1 (CENPK1137D_3078)
12. 1-MLCL(0:0/12:0/12:0/20:1(13Z)) => 2-MLCL(16:0/16:0/16:0/0:0)
13. 2-MLCL(16:0/16:0/16:0/0:0) => 2-MLCL(16:0/16:0/16:0/0:0) (the change is not specified)
14. 2-MLCL(16:0/16:0/16:0/0:0) => CL(12:0/12:0/20:1(13Z)/26:1(9Z)); catalysed by transacylase Taz1p (CENPK1137D_1833)